# Cardiolipin Biosynthesis CL(14:0/20:5(5Z,8Z,11Z,14Z,17Z)/20:4(5Z,8Z,11Z,14Z)/16:1(9Z)) (SMP0202363)

Organism: Homo sapiens
Category: Metabolite Pathway / Metabolic

## Summary
Cardiolipin (CL) is an important component of the inner mitochondrial membrane where it constitutes about 20% of the total lipid composition. It is essential for the optimal function of numerous enzymes that are involved in mitochondrial energy metabolism (Wikipedia). Cardiolipin biosynthesis occurs mainly in the mitochondria, but there also exists an alternative synthesis route for CDP-diacylglycerol that takes place in the endoplasmic reticulum. This second route may supplement this pathway. All membrane-localized enzymes are coloured dark green in the image. First, dihydroxyacetone phosphate (or glycerone phosphate) from glycolysis is used by the cytosolic enzyme glycerol-3-phosphate dehydrogenase [NAD(+)] to synthesize sn-glycerol 3-phosphate. Second, the mitochondrial outer membrane enzyme glycerol-3-phosphate acyltransferase esterifies an acyl-group to the sn-1 position of sn-glycerol 3-phosphate to form 1-acyl-sn-glycerol 3-phosphate (lysophosphatidic acid or LPA). Third, the enzyme 1-acyl-sn-glycerol-3-phosphate acyltransferase converts LPA into phosphatidic acid (PA or 1,2-diacyl-sn-glycerol 3-phosphate) by esterifying an acyl-group to the sn-2 position of the glycerol backbone. PA is then transferred to the inner mitochondrial membrane to continue cardiolipin synthesis. Fourth, magnesium-dependent phosphatidate cytidylyltransferase catalyzes the conversion of PA into CDP-diacylglycerol. Fifth, CDP-diacylglycerol--glycerol-3-phosphate 3-phosphatidyltransferase synthesizes phosphatidylglycerophosphate (PGP). Sixth, phosphatidylglycerophosphatase and protein-tyrosine phosphatase dephosphorylates PGP to form phosphatidylglycerol (PG). Last, cardiolipin synthase catalyzes the synthesis of cardiolipin by transferring a phosphatidyl group from a second CDP-diacylglycerol to PG. It requires a divalent metal cation cofactor.

## Proteins
Glycerol-3-phosphate dehydrogenase [NAD(+)], cytoplasmic (GPD1, P21695); 1-Acyl-sn-glycerol-3-phosphate acyltransferase epsilon (AGPAT5, Q9NUQ2); Phosphatidate cytidylyltransferase 2 (CDS2, O95674); CDP-diacylglycerol--glycerol-3-phosphate 3-phosphatidyltransferase, mitochondrial (PGS1, Q32NB8); Phosphatidylglycerophosphatase and protein-tyrosine phosphatase 1 (PTPMT1, Q8WUK0); Cardiolipin synthase (CRLS1, Q9UJA2); Glycerol-3-phosphate acyltransferase

## Genes in the diagram
GPAM

## Metabolites
CDP-DG(14:0/20:5(5Z,8Z,11Z,14Z,17Z)); CDP-DG(20:4(5Z,8Z,11Z,14Z)/16:1(9Z)); Coenzyme A; Cytidine monophosphate; Cytidine triphosphate; Dihydroxyacetone phosphate; Eicosapentaenoyl-CoA; Glycerol 3-phosphate; Hydrogen Ion; LysoPA(14:0/0:0); NAD; NADH; PA(14:0/20:5(5Z,8Z,11Z,14Z,17Z)); PG(16:0/16:0); PGP(14:0/20:5(5Z,8Z,11Z,14Z,17Z)); Phosphate; Pyrophosphate; Tetradecanoyl-CoA ; Water

## Reactions among these elements
1. Dihydroxyacetone phosphate + NADH => Glycerol 3-phosphate + NAD; catalysed by Glycerol-3-phosphate dehydrogenase [NAD(+)], cytoplasmic (GPD1)
2. CDP-DG(14:0/20:5(5Z,8Z,11Z,14Z,17Z)) + Glycerol 3-phosphate => PGP(14:0/20:5(5Z,8Z,11Z,14Z,17Z)) + Cytidine monophosphate; catalysed by CDP-diacylglycerol--glycerol-3-phosphate 3-phosphatidyltransferase, mitochondrial
3. Tetradecanoyl-CoA  + Glycerol 3-phosphate => Coenzyme A + LysoPA(14:0/0:0); catalysed by Glycerol-3-phosphate acyltransferase (GPAM), glycerol-3-phosphate acyltransferase
4. LysoPA(14:0/0:0) + Eicosapentaenoyl-CoA => Coenzyme A + PA(14:0/20:5(5Z,8Z,11Z,14Z,17Z)); catalysed by 1-Acyl-sn-glycerol-3-phosphate acyltransferase epsilon

## References
PMID 16678169, PMID 21173190, PMID 22409430, PMID 18238778, PMID 16460752, PMID 24549054, PMID 7772607, PMID 14702039, PMID 17974005